Microbial metabolism in diverse environments - Cupriavidus nantongensis (part 3 of 3)
KEGG pathway cnan01120
Organism: Cupriavidus nantongensis (Prokaryotes > Bacteria > Betaproteobacteria > Cupriavidus)
Projected from a reference pathway through KEGG orthologs, so not all of it need apply to this organism.

Further reactions
* Anthraniloyl-CoA <=> 2-Amino-5-oxocyclohex-1-enecarbonyl-CoA. Anthraniloyl-CoA + Oxygen + 2 NADH + 2 H+ <=> 2-Amino-5-oxocyclohex-1-enecarbonyl-CoA + H2O + 2 NAD+ (R03998, EC 1.14.13.40). Catalysed by anthraniloyl-CoA monooxygenase: A2G96_15690.
* Anthraniloyl-CoA <=> 2-Amino-5-oxocyclohex-1-enecarbonyl-CoA. Anthraniloyl-CoA + Oxygen + 2 NADPH + 2 H+ <=> 2-Amino-5-oxocyclohex-1-enecarbonyl-CoA + H2O + 2 NADP+ (R03999, EC 1.14.13.40). Catalysed by anthraniloyl-CoA monooxygenase: A2G96_15690.
* Thiosulfate <=> Sulfite. Thiosulfate + Cyanide ion <=> Sulfite + Thiocyanate (R01931, EC 2.8.1.1). Catalysed by thiosulfate/3-mercaptopyruvate sulfurtransferase: A2G96_17330.
* Parapyruvate <=> Pyruvate. Parapyruvate <=> 2 Pyruvate (R00008, EC 4.1.3.17). Catalysed by 4-hydroxy-4-methyl-2-oxoglutarate aldolase: A2G96_29005.
* D-Glucose 1-phosphate <=> UDP-glucose. UTP + D-Glucose 1-phosphate <=> Diphosphate + UDP-glucose (R00289, EC 2.7.7.9). Catalysed by UTP--glucose-1-phosphate uridylyltransferase: A2G96_13780, A2G96_17385.
* UDP-glucose <=> UDP-glucuronate. UDP-glucose + H2O + 2 NAD+ <=> UDP-glucuronate + 2 NADH + 2 H+ (R00286, EC 1.1.1.22). Catalysed by UDPglucose 6-dehydrogenase: A2G96_05115.
* 4-Carboxy-4-hydroxy-2-oxoadipate <=> Pyruvate + Oxaloacetate. 4-Carboxy-4-hydroxy-2-oxoadipate <=> Oxaloacetate + Pyruvate (R00350, EC 4.1.3.17). Catalysed by 4-hydroxy-4-methyl-2-oxoglutarate aldolase: A2G96_29005.
* O-Phospho-L-serine <=> L-Serine. O-Phospho-L-serine + H2O <=> L-Serine + Orthophosphate (R00582, EC 3.1.3.3). Catalysed by phosphoserine phosphatase: A2G96_10335.
* (R)-Lactate <=> Pyruvate. (R)-Lactate + NAD+ <=> Pyruvate + NADH + H+ (R00704, EC 1.1.1.28). Catalysed by D-lactate dehydrogenase: A2G96_08810.
* Ethanol <=> Acetaldehyde. Ethanol + NAD+ <=> Acetaldehyde + NADH + H+ (R00754, EC 1.1.1.1). Catalysed by alcohol dehydrogenase: A2G96_22290; S-(hydroxymethyl)glutathione dehydrogenase / alcohol dehydrogenase: A2G96_23015, A2G96_30435.
* D-Fructose 1-phosphate <=> Glycerone phosphate. D-Fructose 1-phosphate <=> Glycerone phosphate + D-Glyceraldehyde (R02568, EC 4.1.2.13). Catalysed by fructose-bisphosphate aldolase, class I: A2G96_22400; fructose-bisphosphate aldolase, class II: A2G96_04000.
* D-Glucono-1,5-lactone <=> D-Gluconic acid. D-Glucono-1,5-lactone + H2O <=> D-Gluconic acid (R01519, EC 3.1.1.17). Catalysed by gluconolactonase: A2G96_22095, A2G96_28990.
* beta-D-Glucose <=> beta-D-Glucose 6-phosphate. ATP + beta-D-Glucose <=> ADP + beta-D-Glucose 6-phosphate (R01600, EC 2.7.1.2). Catalysed by glucokinase: A2G96_31035.
* alpha-D-Glucose <=> alpha-D-Glucose 6-phosphate. ATP + alpha-D-Glucose <=> ADP + alpha-D-Glucose 6-phosphate (R01786, EC 2.7.1.2). Catalysed by glucokinase: A2G96_31035.
* D-Glucose 1-phosphate <=> alpha-D-Glucose 6-phosphate (R00959, EC 5.4.2.2). Catalysed by phosphomannomutase / phosphoglucomutase: A2G96_18215.
* Butanal <=> Butanoyl-CoA. Butanal + CoA + NAD+ <=> Butanoyl-CoA + NADH + H+ (R01172, EC 1.2.1.10). Catalysed by acetaldehyde dehydrogenase: A2G96_22785.
* Butanoyl-CoA <=> Crotonoyl-CoA. Butanoyl-CoA + FAD <=> FADH2 + Crotonoyl-CoA (R01175, EC 1.3.8.1). Catalysed by butyryl-CoA dehydrogenase: A2G96_01940.
* Benzoyl phosphate <=> Benzoate. Benzoyl phosphate + H2O <=> Benzoate + Orthophosphate (R01421, EC 3.6.1.7). Catalysed by acylphosphatase: A2G96_20425.
* Pyridoxamine <=> Pyridoxal. Pyridoxamine + H2O + Oxygen <=> Pyridoxal + Ammonia + Hydrogen peroxide (R01710, EC 1.4.3.5). Catalysed by pyridoxamine 5'-phosphate oxidase: A2G96_17590.
* Pyridoxine <=> Pyridoxal. Pyridoxine + Oxygen <=> Pyridoxal + Hydrogen peroxide (R01711, EC 1.4.3.5). Catalysed by pyridoxamine 5'-phosphate oxidase: A2G96_17590.
* L-Homoserine <=> O-Phospho-L-homoserine. ATP + L-Homoserine <=> ADP + O-Phospho-L-homoserine (R01771, EC 2.7.1.39). Catalysed by homoserine kinase type II: A2G96_17365.
* O-Phospho-L-homoserine <=> L-Threonine. O-Phospho-L-homoserine + H2O <=> L-Threonine + Orthophosphate (R01466, EC 4.2.3.1). Catalysed by threonine synthase: A2G96_14780, A2G96_28510.
* L-Threonine <=> Glycine. L-Threonine <=> Glycine + Acetaldehyde (R00751, EC 4.1.2.48). Catalysed by threonine aldolase: A2G96_17400.
* L-Homoserine <=> L-Aspartate 4-semialdehyde. L-Homoserine + NAD+ <=> L-Aspartate 4-semialdehyde + NADH + H+ (R01773, EC 1.1.1.3). Catalysed by homoserine dehydrogenase: A2G96_14785.
* L-Homoserine <=> L-Aspartate 4-semialdehyde. L-Homoserine + NADP+ <=> L-Aspartate 4-semialdehyde + NADPH + H+ (R01775, EC 1.1.1.3). Catalysed by homoserine dehydrogenase: A2G96_14785.
* L-Homoserine <=> O-Succinyl-L-homoserine. Succinyl-CoA + L-Homoserine <=> CoA + O-Succinyl-L-homoserine (R01777, EC 2.3.1.46). Catalysed by homoserine O-acetyltransferase/O-succinyltransferase: metX (A2G96_02135).
* Testosterone <=> Androstenedione. Testosterone + NAD+ <=> Androstenedione + NADH + H+ (R01836, EC 1.1.1.51). Catalysed by 3(or 17)beta-hydroxysteroid dehydrogenase: A2G96_30315, A2G96_30320.
* Testosterone <=> Androstenedione. Testosterone + NADP+ <=> Androstenedione + NADPH + H+ (R01838, EC 1.1.1.51). Catalysed by 3(or 17)beta-hydroxysteroid dehydrogenase: A2G96_30315, A2G96_30320.
* D-Mannonate <=> D-Fructuronate. D-Mannonate + NAD+ <=> D-Fructuronate + NADH + H+ (R02454, EC 1.1.1.57). Catalysed by fructuronate reductase: A2G96_20750.
* epsilon-Caprolactone <=> 6-Hydroxyhexanoic acid. epsilon-Caprolactone + H2O <=> 6-Hydroxyhexanoic acid (R03751, EC 3.1.1.17). Catalysed by gluconolactonase: A2G96_22095, A2G96_28990.
* N-Succinyl-LL-2,6-diaminoheptanedioate <=> LL-2,6-Diaminoheptanedioate. N-Succinyl-LL-2,6-diaminoheptanedioate + H2O <=> Succinate + LL-2,6-Diaminoheptanedioate (R02734, EC 3.5.1.18). Catalysed by succinyl-diaminopimelate desuccinylase: A2G96_14030.
* LL-2,6-Diaminoheptanedioate <=> meso-2,6-Diaminoheptanedioate (R02735, EC 5.1.1.7). Catalysed by diaminopimelate epimerase: A2G96_02220.
* meso-2,6-Diaminoheptanedioate <=> L-Lysine. meso-2,6-Diaminoheptanedioate <=> L-Lysine + CO2 (R00451, EC 4.1.1.20). Catalysed by diaminopimelate decarboxylase: A2G96_12515, A2G96_21055, A2G96_26100.
* 4-Hydroxy-3-methoxy-benzaldehyde <=> Vanillate. 4-Hydroxy-3-methoxy-benzaldehyde + NAD+ + H2O <=> Vanillate + NADH + H+ (R05699, EC 1.2.1.67). Catalysed by vanillin dehydrogenase: A2G96_30275.
* Vanillate <=> 3,4-Dihydroxybenzoate. Vanillate + Oxygen + NADH + H+ <=> 3,4-Dihydroxybenzoate + NAD+ + H2O + Formaldehyde (R05274, EC 1.14.13.82). Catalysed by vanillate monooxygenase ferredoxin subunit: A2G96_30295.
* L-Fuculose 1-phosphate <=> (S)-Lactaldehyde + Glycerone phosphate. L-Fuculose 1-phosphate <=> Glycerone phosphate + (S)-Lactaldehyde (R02262, EC 4.1.2.17). Catalysed by L-fuculose-phosphate aldolase: A2G96_27535, A2G96_28230.
* 2-Carboxy-2,5-dihydro-5-oxofuran-2-acetate <=> 3-Carboxy-cis,cis-muconate (R03307, EC 5.5.1.2). Catalysed by 3-carboxy-cis,cis-muconate cycloisomerase: A2G96_28860.
* 2-Carboxy-2,5-dihydro-5-oxofuran-2-acetate <=> 2-Oxo-2,3-dihydrofuran-5-acetate. 2-Carboxy-2,5-dihydro-5-oxofuran-2-acetate <=> 2-Oxo-2,3-dihydrofuran-5-acetate + CO2 (R03470, EC 4.1.1.44). Catalysed by 3-oxoadipate enol-lactonase / 4-carboxymuconolactone decarboxylase: A2G96_28865.
* 3-Hydroxy-3-(4-methylpent-3-en-1-yl)glutaryl-CoA <=> 7-Methyl-3-oxo-6-octenoyl-CoA. 3-Hydroxy-3-(4-methylpent-3-en-1-yl)glutaryl-CoA <=> 7-Methyl-3-oxo-6-octenoyl-CoA + Acetate (R08090, EC 4.1.3.4). Catalysed by hydroxymethylglutaryl-CoA lyase: A2G96_02015, A2G96_15365, A2G96_22120, A2G96_30710.
* 7-Methyl-3-oxo-6-octenoyl-CoA <=> 5-Methylhex-4-enoyl-CoA + Acetyl-CoA. 7-Methyl-3-oxo-6-octenoyl-CoA + CoA <=> 5-Methylhex-4-enoyl-CoA + Acetyl-CoA (R08091, EC 2.3.1.16). Catalysed by acetyl-CoA acyltransferase: A2G96_03420, A2G96_12180.
* (2E)-5-Methylhexa-2,4-dienoyl-CoA <=> 3-Hydroxy-5-methylhex-4-enoyl-CoA. (2E)-5-Methylhexa-2,4-dienoyl-CoA + H2O <=> 3-Hydroxy-5-methylhex-4-enoyl-CoA (R08093, EC 4.2.1.17). Catalysed by enoyl-CoA hydratase: A2G96_20335.
* 5-Methyl-3-oxo-4-hexenoyl-CoA <=> 3-Methylcrotonyl-CoA. 5-Methyl-3-oxo-4-hexenoyl-CoA + CoA <=> 3-Methylcrotonyl-CoA + Acetyl-CoA (R08095, EC 2.3.1.16). Catalysed by acetyl-CoA acyltransferase: A2G96_03420, A2G96_12180.
* 4-Hydroxyphenylglyoxylate <=> 4-Hydroxybenzaldehyde. 4-Hydroxyphenylglyoxylate <=> 4-Hydroxybenzaldehyde + CO2 (R02672, EC 4.1.1.7). Catalysed by benzoylformate decarboxylase: A2G96_06565.
* Chloranil <=> Tetrachlorohydroquinone. Tetrachlorohydroquinone + NAD+ <=> Chloranil + NADH + H+ (R11585, EC 1.1.1.404). Catalysed by tetrachlorobenzoquinone reductase: A2G96_23660.
* 2-Chloromaleylacetate <=> 2-Maleylacetate. 2-Chloromaleylacetate + NADH <=> 2-Maleylacetate + NAD+ + Cl- (R05355, EC 1.3.1.32). Catalysed by maleylacetate reductase: A2G96_03485, A2G96_12430, A2G96_30500.
* 2-Aminoethylphosphonate <=> Phosphonoacetaldehyde. 2-Aminoethylphosphonate + Pyruvate <=> Phosphonoacetaldehyde + L-Alanine (R04152, EC 2.6.1.37). Catalysed by 2-aminoethylphosphonate-pyruvate transaminase: A2G96_24245.
* O-Phospho-L-serine <=> 3-Phosphonooxypyruvate. O-Phospho-L-serine + 2-Oxoglutarate <=> 3-Phosphonooxypyruvate + L-Glutamate (R04173, EC 2.6.1.52). Catalysed by phosphoserine aminotransferase: A2G96_05060.
* 2,3,4,5-Tetrahydrodipicolinate <=> (2S,4S)-4-Hydroxy-2,3,4,5-tetrahydrodipicolinate. 2,3,4,5-Tetrahydrodipicolinate + NAD+ + H2O <=> (2S,4S)-4-Hydroxy-2,3,4,5-tetrahydrodipicolinate + NADH + H+ (R04198, EC 1.17.1.8). Catalysed by 4-hydroxy-tetrahydrodipicolinate reductase: A2G96_19560, A2G96_20565.
* 2,3,4,5-Tetrahydrodipicolinate <=> (2S,4S)-4-Hydroxy-2,3,4,5-tetrahydrodipicolinate. 2,3,4,5-Tetrahydrodipicolinate + NADP+ + H2O <=> (2S,4S)-4-Hydroxy-2,3,4,5-tetrahydrodipicolinate + NADPH + H+ (R04199, EC 1.17.1.8). Catalysed by 4-hydroxy-tetrahydrodipicolinate reductase: A2G96_19560, A2G96_20565.
* Protoanemonin <=> cis-Acetylacrylate. Protoanemonin + H2O <=> cis-Acetylacrylate (R05510, EC 3.1.1.45). Catalysed by carboxymethylenebutenolidase: A2G96_17340, A2G96_21280, A2G96_21490.
* 2-Bromomaleylacetate <=> 2-Maleylacetate. 2-Bromomaleylacetate + NADH + H+ <=> 2-Maleylacetate + NAD+ + Bromide (R07781, EC 1.3.1.32). Catalysed by maleylacetate reductase: A2G96_03485, A2G96_12430, A2G96_30500.
* 2,3,4,5-Tetrahydrodipicolinate <=> N-Succinyl-2-L-amino-6-oxoheptanedioate. Succinyl-CoA + 2,3,4,5-Tetrahydrodipicolinate + H2O <=> CoA + N-Succinyl-2-L-amino-6-oxoheptanedioate (R04365, EC 2.3.1.117). Catalysed by 2,3,4,5-tetrahydropyridine-2,6-dicarboxylate N-succinyltransferase: A2G96_14015.
* N-Succinyl-LL-2,6-diaminoheptanedioate <=> N-Succinyl-2-L-amino-6-oxoheptanedioate. N-Succinyl-LL-2,6-diaminoheptanedioate + 2-Oxoglutarate <=> N-Succinyl-2-L-amino-6-oxoheptanedioate + L-Glutamate (R04475, EC 2.6.1.17). Catalysed by acetylornithine/N-succinyldiaminopimelate aminotransferase: argD (A2G96_18975); N-succinyldiaminopimelate aminotransferase: A2G96_14010.
* cis-4-Carboxymethylenebut-2-en-4-olide <=> 2-Maleylacetate. cis-4-Carboxymethylenebut-2-en-4-olide + H2O <=> 2-Maleylacetate (R03893, EC 3.1.1.45). Catalysed by carboxymethylenebutenolidase: A2G96_17340, A2G96_21280, A2G96_21490.
* 3-Sulfocatechol <=> 2-Hydroxymuconate. 3-Sulfocatechol + Oxygen + H2O <=> 2-Hydroxymuconate + Sulfite (R07795, EC 1.13.11.2). Catalysed by catechol 2,3-dioxygenase: A2G96_22760.
* Ethanol <=> Acetaldehyde. Ethanol + 2 Ferricytochrome c <=> 2 Ferrocytochrome c + Acetaldehyde + 2 H+ (R05198, EC 1.1.2.8). Catalysed by alcohol dehydrogenase (cytochrome c): A2G96_24090.
* 2-Chloroethanol <=> Chloroacetaldehyde. 2-Chloroethanol + 2 Ferricytochrome c <=> Chloroacetaldehyde + 2 Ferrocytochrome c + 2 H+ (R05285, EC 1.1.2.8). Catalysed by alcohol dehydrogenase (cytochrome c): A2G96_24090.
* Chloroacetaldehyde <=> Chloroacetic acid. Chloroacetaldehyde + NAD+ + H2O <=> Chloroacetic acid + NADH + H+ (R05286, EC 1.2.1.3). Catalysed by aldehyde dehydrogenase (NAD+): A2G96_04855, A2G96_11340, A2G96_12310, A2G96_25720.
* Chloroacetic acid <=> Glycolate. Chloroacetic acid + H2O <=> Glycolate + Hydrochloric acid (R05287, EC 3.8.1.2, 3.8.1.3). Catalysed by 2-haloacid dehalogenase: A2G96_12740, A2G96_14320; haloacetate dehalogenase: A2G96_02070.
* trans-3-Chloro-2-propene-1-ol <=> trans-3-Chloroallyl aldehyde. trans-3-Chloro-2-propene-1-ol + NAD+ <=> trans-3-Chloroallyl aldehyde + NADH + H+ (R05233, EC 1.1.1.1). Catalysed by alcohol dehydrogenase: A2G96_22290; S-(hydroxymethyl)glutathione dehydrogenase / alcohol dehydrogenase: A2G96_23015, A2G96_30435.
* trans-3-Chloroallyl aldehyde <=> trans-3-Chloroacrylic acid. trans-3-Chloroallyl aldehyde + H2O <=> trans-3-Chloroacrylic acid + 2 H+ (R05237, EC 1.2.1.3). Catalysed by aldehyde dehydrogenase (NAD+): A2G96_04855, A2G96_11340, A2G96_12310, A2G96_25720.
* cis-3-Chloro-2-propene-1-ol <=> cis-3-Chloroallyl aldehyde. cis-3-Chloro-2-propene-1-ol + NAD+ <=> cis-3-Chloroallyl aldehyde + NADH + H+ (R05234, EC 1.1.1.1). Catalysed by alcohol dehydrogenase: A2G96_22290; S-(hydroxymethyl)glutathione dehydrogenase / alcohol dehydrogenase: A2G96_23015, A2G96_30435.
* cis-3-Chloroallyl aldehyde <=> cis-3-Chloroacrylic acid. cis-3-Chloroallyl aldehyde + H2O <=> cis-3-Chloroacrylic acid + 2 H+ (R05238, EC 1.2.1.3). Catalysed by aldehyde dehydrogenase (NAD+): A2G96_04855, A2G96_11340, A2G96_12310, A2G96_25720.
* 2,5-Dichlorohydroquinone <=> 5-Chloro-2-hydroxy-p-benzoquinone. 2,5-Dichlorohydroquinone + FADH2 + Oxygen <=> 5-Chloro-2-hydroxy-p-benzoquinone + FAD + H2O + Cl- (R05446, EC 1.14.14.-). Catalysed by flavin reductase: A2G96_12455.
* 2,4,5-Trichlorophenol <=> 2,5-Dichloro-p-benzoquinone. 2,4,5-Trichlorophenol + FADH2 + Oxygen <=> 2,5-Dichloro-p-benzoquinone + FAD + H2O + Cl- (R05447, EC 1.14.14.-). Catalysed by flavin reductase: A2G96_12455.
* 3-Vinylcatechol <=> 2-Hydroxy-6-oxoocta-2,4,7-trienoate. 3-Vinylcatechol + Oxygen <=> 2-Hydroxy-6-oxoocta-2,4,7-trienoate (R05404, EC 1.13.11.2). Catalysed by catechol 2,3-dioxygenase: A2G96_22760.
* Phenylacetaldehyde <=> Phenylacetic acid. Phenylacetaldehyde + NAD+ + H2O <=> Phenylacetic acid + NADH + H+ (R02536, EC 1.2.1.39). Catalysed by phenylacetaldehyde dehydrogenase: A2G96_30505.
* Benzoylacetyl-CoA <=> Benzoyl-CoA. Benzoylacetyl-CoA + CoA <=> Benzoyl-CoA + Acetyl-CoA (R05506, EC 2.3.1.16). Catalysed by acetyl-CoA acyltransferase: A2G96_03420, A2G96_12180.
* 3-(3-Hydroxyphenyl)propanoic acid <=> 3-(2,3-Dihydroxyphenyl)propanoate. 3-(3-Hydroxyphenyl)propanoic acid + Oxygen + NADH + H+ <=> 3-(2,3-Dihydroxyphenyl)propanoate + H2O + NAD+ (R06786, EC 1.14.13.127). Catalysed by 3-(3-hydroxy-phenyl)propionate hydroxylase: A2G96_25655, A2G96_31005.
* 2,4,6-Trichlorophenol <=> 2,6-Dichloro-p-benzoquinone. 2,4,6-Trichlorophenol + FADH2 + Oxygen <=> 2,6-Dichloro-p-benzoquinone + FAD + H2O + Cl- (R05449, EC 1.14.14.173). Catalysed by flavin reductase: A2G96_12455; 3,5,6-trichloropyridin-2-ol/2,4,6-trichlorophenol monooxygenase: A2G96_12450.
* 4-Chlorocatechol <=> 3-Chloro-cis,cis-muconate. 4-Chlorocatechol + Oxygen <=> 3-Chloro-cis,cis-muconate (R04258, EC 1.13.11.1). Catalysed by catechol 1,2-dioxygenase: A2G96_30650.
* 4-Chlorocatechol <=> 5-Chloro-2-hydroxymuconic semialdehyde. 4-Chlorocatechol + Oxygen <=> 5-Chloro-2-hydroxymuconic semialdehyde (R05406, EC 1.13.11.2). Catalysed by catechol 2,3-dioxygenase: A2G96_22760.
* Lactoyl-CoA <=> (S)-Lactate. Lactoyl-CoA + Acetate <=> (S)-Lactate + Acetyl-CoA (R05508, EC 2.8.3.1). Catalysed by propionate CoA-transferase: A2G96_17230.
* cis-2-Chloro-4-carboxymethylenebut-2-en-1,4-olide <=> 2-Chloromaleylacetate. cis-2-Chloro-4-carboxymethylenebut-2-en-1,4-olide + H2O <=> 2-Chloromaleylacetate (R05511, EC 3.1.1.45). Catalysed by carboxymethylenebutenolidase: A2G96_17340, A2G96_21280, A2G96_21490.
* trans-4-Carboxymethylenebut-2-en-4-olide <=> 2-Maleylacetate. trans-4-Carboxymethylenebut-2-en-4-olide + H2O <=> 2-Maleylacetate (R06838, EC 3.1.1.45). Catalysed by carboxymethylenebutenolidase: A2G96_17340, A2G96_21280, A2G96_21490.
* D-Mannonate <=> 2-Dehydro-3-deoxy-D-gluconate. D-Mannonate <=> 2-Dehydro-3-deoxy-D-gluconate + H2O (R05606, EC 4.2.1.8). Catalysed by mannonate dehydratase: A2G96_10490; mannonate dehydratase: A2G96_20755.
* 2,5-Dichloro-carboxymethylenebut-2-en-4-olide <=> 2,5-Dichloro-4-oxohex-2-enedioate. 2,5-Dichloro-carboxymethylenebut-2-en-4-olide + H2O <=> 2,5-Dichloro-4-oxohex-2-enedioate (R06835, EC 3.1.1.45). Catalysed by carboxymethylenebutenolidase: A2G96_17340, A2G96_21280, A2G96_21490.
* 2,5-Dichloro-4-oxohex-2-enedioate <=> 2-Chloro-3-oxoadipate. 2,5-Dichloro-4-oxohex-2-enedioate + 2 NADH + 2 H+ <=> 2-Chloro-3-oxoadipate + Hydrochloric acid + 2 NAD+ (R06848, EC 1.3.1.32). Catalysed by maleylacetate reductase: A2G96_03485, A2G96_12430, A2G96_30500.
* 4-Hydroxyphenacyl alcohol <=> 4-Hydroxybenzoate. 4-Hydroxyphenacyl alcohol + Oxygen <=> 4-Hydroxybenzoate + Formate (R01305, EC 1.13.11.41). Catalysed by 2,4'-dihydroxyacetophenone dioxygenase: A2G96_23290.
* 1-Hydroxymethylnaphthalene <=> 1-Naphthaldehyde. 1-Hydroxymethylnaphthalene + NAD+ <=> 1-Naphthaldehyde + NADH + H+ (R06917, EC 1.1.1.1). Catalysed by alcohol dehydrogenase: A2G96_22290; S-(hydroxymethyl)glutathione dehydrogenase / alcohol dehydrogenase: A2G96_23015, A2G96_30435.
* (2-Naphthyl)methanol <=> 2-Naphthaldehyde. (2-Naphthyl)methanol + NAD+ <=> 2-Naphthaldehyde + NADH + H+ (R06927, EC 1.1.1.1). Catalysed by alcohol dehydrogenase: A2G96_22290; S-(hydroxymethyl)glutathione dehydrogenase / alcohol dehydrogenase: A2G96_23015, A2G96_30435.
* 2-Phenylacetamide <=> Phenylacetic acid. 2-Phenylacetamide + H2O <=> Phenylacetic acid + Ammonia (R02540, EC 3.5.1.4). Catalysed by amidase: A2G96_24650, A2G96_29665.
* alpha-Oxo-benzeneacetic acid <=> Benzaldehyde. alpha-Oxo-benzeneacetic acid <=> Benzaldehyde + CO2 (R01764, EC 4.1.1.7). Catalysed by benzoylformate decarboxylase: A2G96_06565.
* Thiobenzamide <=> Thiobenzamide S-oxide. Thiobenzamide + Oxygen + NADPH + H+ <=> Thiobenzamide S-oxide + NADP+ + H2O (R07836, EC 1.14.13.-). Catalysed by monooxygenase: A2G96_06750.
* Thiobenzamide S-oxide <=> Thiobenzamide S,S-dioxide. Thiobenzamide S-oxide + NADPH + H+ + Oxygen <=> Thiobenzamide S,S-dioxide + NADP+ + H2O (R07837, EC 1.14.13.-). Catalysed by monooxygenase: A2G96_06750.
* Benzamide <=> Benzoate. Benzamide + H2O <=> Benzoate + Ammonia (R05590, EC 3.5.1.4). Catalysed by amidase: A2G96_24650, A2G96_29665.
* Trinitrotoluene <=> 4-Hydroxylamino-2,6-dinitrotoluene. Trinitrotoluene + 2 NADPH + 2 H+ <=> 4-Hydroxylamino-2,6-dinitrotoluene + 2 NADP+ + H2O (R08014, EC 1.-.-.-). Catalysed by N-ethylmaleimide reductase: A2G96_10545, A2G96_23085, A2G96_24470, A2G96_25870.
* Trinitrotoluene <=> 4-Hydroxylamino-2,6-dinitrotoluene. Trinitrotoluene + 2 NADH + 2 H+ <=> 4-Hydroxylamino-2,6-dinitrotoluene + 2 NAD+ + H2O (R08017, EC 1.-.-.-). Catalysed by N-ethylmaleimide reductase: A2G96_10545, A2G96_23085, A2G96_24470, A2G96_25870.
* Trinitrotoluene <=> 2-Hydroxylamino-4,6-dinitrotoluene. Trinitrotoluene + 2 NADH + 2 H+ <=> 2-Hydroxylamino-4,6-dinitrotoluene + 2 NAD+ + H2O (R08042, EC 1.-.-.-). Catalysed by N-ethylmaleimide reductase: A2G96_10545, A2G96_23085, A2G96_24470, A2G96_25870.
* 3-Fluorocatechol <=> 2-Fluoro-cis,cis-muconate. 3-Fluorocatechol + Oxygen <=> 2-Fluoro-cis,cis-muconate (R08114, EC 1.13.11.1). Catalysed by catechol 1,2-dioxygenase: A2G96_30650.
* 5-Fluoromuconolactone <=> 2-Maleylacetate. 5-Fluoromuconolactone + H2O <=> 2-Maleylacetate + Hydrofluoric acid (R08120, EC 3.1.1.45). Catalysed by carboxymethylenebutenolidase: A2G96_17340, A2G96_21280, A2G96_21490.
* 4-Fluorocatechol <=> 3-Fluoro-cis,cis-muconate. 4-Fluorocatechol + Oxygen <=> 3-Fluoro-cis,cis-muconate (R08115, EC 1.13.11.1). Catalysed by catechol 1,2-dioxygenase: A2G96_30650.
* 4-Fluoromuconolactone <=> 2-Maleylacetate. 4-Fluoromuconolactone + H2O <=> 2-Maleylacetate + Hydrofluoric acid (R08121, EC 3.1.1.45). Catalysed by carboxymethylenebutenolidase: A2G96_17340, A2G96_21280, A2G96_21490.
* Tetrachlorocatechol <=> Tetrachloro-cis,cis-muconate. Tetrachlorocatechol + Oxygen <=> Tetrachloro-cis,cis-muconate (R09134, EC 1.13.11.1). Catalysed by catechol 1,2-dioxygenase: A2G96_30650.
* 2,3,5-Trichlorodienelactone <=> 2,3,5-Trichloromaleylacetate. 2,3,5-Trichlorodienelactone + H2O <=> 2,3,5-Trichloromaleylacetate (R09136, EC 3.1.1.45). Catalysed by carboxymethylenebutenolidase: A2G96_17340, A2G96_21280, A2G96_21490.
* 2,3,5-Trichloromaleylacetate <=> 2,4-Dichloro-3-oxoadipate. 2,3,5-Trichloromaleylacetate + 2 NADH + 2 H+ <=> 2,4-Dichloro-3-oxoadipate + 2 NAD+ + Hydrochloric acid (R09137, EC 1.3.1.32). Catalysed by maleylacetate reductase: A2G96_03485, A2G96_12430, A2G96_30500.
* 2,3,5-Trichloromaleylacetate <=> 2,4-Dichloro-3-oxoadipate. 2,3,5-Trichloromaleylacetate + 2 NADPH + 2 H+ <=> 2,4-Dichloro-3-oxoadipate + 2 NADP+ + Hydrochloric acid (R09138, EC 1.3.1.32). Catalysed by maleylacetate reductase: A2G96_03485, A2G96_12430, A2G96_30500.
* 3-Chloro-2-methyldienelactone <=> 3-Chloro-2-methylmaleylacetate. 3-Chloro-2-methyldienelactone + H2O <=> 3-Chloro-2-methylmaleylacetate (R09220, EC 3.1.1.45). Catalysed by carboxymethylenebutenolidase: A2G96_17340, A2G96_21280, A2G96_21490.
* 2-Chloro-5-methyl-cis-dienelactone <=> 2-Chloro-5-methylmaleylacetate. 2-Chloro-5-methyl-cis-dienelactone + H2O <=> 2-Chloro-5-methylmaleylacetate (R09222, EC 3.1.1.45). Catalysed by carboxymethylenebutenolidase: A2G96_17340, A2G96_21280, A2G96_21490.
* 2-Chloro-5-methylmaleylacetate <=> 5-Methylmaleylacetate. 2-Chloro-5-methylmaleylacetate + NADH + H+ <=> 5-Methylmaleylacetate + NAD+ + Hydrochloric acid (R09223, EC 1.3.1.32). Catalysed by maleylacetate reductase: A2G96_03485, A2G96_12430, A2G96_30500.
* 5-Methylmaleylacetate <=> 2-Methyl-3-oxoadipate. 5-Methylmaleylacetate + NADH + H+ <=> 2-Methyl-3-oxoadipate + NAD+ (R09224, EC 1.3.1.32). Catalysed by maleylacetate reductase: A2G96_03485, A2G96_12430, A2G96_30500.
* 3-Hydroxyaminophenol <=> Aminohydroquinone (R06988, EC 5.4.4.3). Catalysed by 3-(hydroxyamino)phenol mutase: glnA (A2G96_15115).
* 3-Hydroxyaminophenol <=> 4-Aminocatechol (R09284, EC 5.4.4.3). Catalysed by 3-(hydroxyamino)phenol mutase: glnA.
* 3,4-Didehydroadipyl-CoA semialdehyde <=> 3,4-Didehydroadipyl-CoA. 3,4-Didehydroadipyl-CoA semialdehyde + NADP+ + H2O <=> 3,4-Didehydroadipyl-CoA + NADPH + H+ (R09554, EC 1.2.1.77). Catalysed by 3,4-dehydroadipyl-CoA semialdehyde dehydrogenase: A2G96_24405.
* Epiandrosterone <=> 5alpha-Androstane-3,17-dione. Epiandrosterone + NAD+ <=> 5alpha-Androstane-3,17-dione + NADH + H+ (R09956, EC 1.1.1.51). Catalysed by 3(or 17)beta-hydroxysteroid dehydrogenase: A2G96_30315, A2G96_30320.
* Dehydroepiandrosterone <=> 5-Androstene-3,17-dione. Dehydroepiandrosterone + NAD+ <=> 5-Androstene-3,17-dione + NADH + H+ (R09957, EC 1.1.1.51). Catalysed by 3(or 17)beta-hydroxysteroid dehydrogenase: A2G96_30315, A2G96_30320.
* Methanesulfonic acid <=> Sulfite. Methanesulfonic acid + Reduced FMN + Oxygen <=> FMN + Sulfite + H2O + Formaldehyde (R10206, EC 1.14.14.34, 1.14.14.5). Catalysed by FMN reductase: A2G96_14690; alkanesulfonate monooxygenase: A2G96_14680, A2G96_24715.
* 2,5-Furandicarboxylate <=> 2-Furoate. 2,5-Furandicarboxylate <=> 2-Furoate + CO2 (R10213). Catalysed by 2,5-furandicarboxylate decarboxylase 2: A2G96_20695.
* Oxamate <=> Ammonia + Oxalate. Oxamate + H2O <=> Oxalate + Ammonia (R11617, EC 3.5.1.126). Catalysed by oxamate amidohydrolase: A2G96_25905.
* 3,24-Dioxocholest-4-en-26-oyl-CoA <=> 3-Oxochol-4-en-24-oyl-CoA. 3,24-Dioxocholest-4-en-26-oyl-CoA + CoA <=> 3-Oxochol-4-en-24-oyl-CoA + Propanoyl-CoA (R13467, EC 2.3.1.16). Catalysed by acetyl-CoA acyltransferase: A2G96_03420, A2G96_12180.
* 3,22-Dioxochol-4-en-24-oyl-CoA <=> 3-Oxopregnene-20-carboxyl-CoA. 3,22-Dioxochol-4-en-24-oyl-CoA + CoA <=> 3-Oxopregnene-20-carboxyl-CoA + Acetyl-CoA (R13471, EC 2.3.1.16). Catalysed by acetyl-CoA acyltransferase: A2G96_03420, A2G96_12180.
* 3-[(3aS,4S,5R,7aS)-5-Hydroxy-7a-methyl-1-oxooctahydro-1H-inden-4-yl]-3-oxopropanoyl-CoA <=> (3aS,4S,5R,7aS)-5-Hydroxy-7a-methyl-1-oxooctahydro-1H-indene-4-carboxyl-CoA + Acetyl-CoA. 3-[(3aS,4S,5R,7aS)-5-Hydroxy-7a-methyl-1-oxooctahydro-1H-inden-4-yl]-3-oxopropanoyl-CoA + CoA <=> (3aS,4S,5R,7aS)-5-Hydroxy-7a-methyl-1-oxooctahydro-1H-indene-4-carboxyl-CoA + Acetyl-CoA (R13479, EC 2.3.1.16). Catalysed by acetyl-CoA acyltransferase: A2G96_03420, A2G96_12180.
* 9-Carboxy-6-methyl-3,7-dioxononanoyl-CoA <=> 7-Carboxy-4-methyl-5-oxoheptanoyl-CoA. 9-Carboxy-6-methyl-3,7-dioxononanoyl-CoA + CoA <=> 7-Carboxy-4-methyl-5-oxoheptanoyl-CoA + Acetyl-CoA (R13483, EC 2.3.1.16). Catalysed by acetyl-CoA acyltransferase: A2G96_03420, A2G96_12180.

Other genes on the map
* A2G96_06845: 2Fe-2S ferredoxin [K04755]
* A2G96_30280: p-hydroxycinnamoyl CoA hydratase/lyase [K18383; EC 4.1.2.61]

Modules complete in this genome
* Pentose phosphate pathway, non-oxidative phase, fructose-6P => ribose-5P (M00007)
* Entner-Doudoroff pathway, glucose-6P => glyceraldehyde-3P + pyruvate (M00008)
* Benzene degradation, benzene => catechol (M00548)
* Dissimilatory nitrate reduction, nitrate => ammonia (M00530)
* Sulfur oxidation, SOX system, thiosulfate => sulfate (M00595)
* Nicotinate degradation, nicotinate => fumarate (M00622)
* Catechol meta-cleavage, catechol => acetyl-CoA / 4-methylcatechol => propanoyl-CoA (M00569)
* Phosphate acetyltransferase-acetate kinase pathway, acetyl-CoA => acetate (M00579)
* CAM (Crassulacean acid metabolism), dark (M00168)
* Methylcitrate cycle (M00982)

Related pathways
* Glycolysis / Gluconeogenesis; Citrate cycle (TCA cycle); Pentose phosphate pathway; Fructose and mannose metabolism; Ascorbate and aldarate metabolism; Purine metabolism; Glycine, serine and threonine metabolism; Lysine biosynthesis; Lysine degradation; Tyrosine metabolism; Phenylalanine metabolism; Chlorocyclohexane and chlorobenzene degradation; Benzoate degradation; Fluorobenzoate degradation; Phosphonate and phosphinate metabolism; Inositol phosphate metabolism; Pyruvate metabolism; Dioxin degradation; Xylene degradation; Toluene degradation; Chloroalkane and chloroalkene degradation; Naphthalene degradation; Aminobenzoate degradation; Glyoxylate and dicarboxylate metabolism; Nitrotoluene degradation; Styrene degradation; Methane metabolism; Carbon fixation by Calvin cycle; Other carbon fixation pathways; Vitamin B6 metabolism; Nicotinate and nicotinamide metabolism; Pinene, camphor and geraniol degradation; Nitrogen metabolism; Sulfur metabolism; Caprolactam degradation; Steroid degradation
